Organism: Homo sapiens
Category: Metabolic

Steps:
1. NADH + Dihydroxyacetone phosphate + Hydrogen Ion => NAD + Glycerol 3-phosphate; enzyme: Glycerol-3-phosphate dehydrogenase [NAD(+)], cytoplasmic (GPD1)
2. Docosadienoyl-CoA + Glycerol 3-phosphate => Coenzyme A + LPA(22:2(13Z,16Z)/0:0); enzyme: Glycerol-3-phosphate acyltransferase 1, mitochondrial (GPAM)
3. Eicosapentaenoyl-CoA + LPA(22:2(13Z,16Z)/0:0) => Coenzyme A + PA(22:2(13Z,16Z)/20:5(5Z,8Z,11Z,14Z,17Z)); enzyme: 1-acyl-sn-glycerol-3-phosphate acyltransferase alpha (AGPAT1)
4. Water + PA(22:2(13Z,16Z)/20:5(5Z,8Z,11Z,14Z,17Z)) => DG(22:2(13Z,16Z)/20:5(5Z,8Z,11Z,14Z,17Z)/0:0) + Phosphate; enzyme: Phosphatidate phosphatase LPIN1 (LPIN1)
5. DG(22:2(13Z,16Z)/20:5(5Z,8Z,11Z,14Z,17Z)/0:0) + Adrenoyl-CoA => Coenzyme A + TG(22:2(13Z,16Z)/20:5(5Z,8Z,11Z,14Z,17Z)/22:4(7Z,10Z,13Z,16Z)); enzyme: Diacylglycerol O-acyltransferase 1 (DGAT1)

Linked pathways:
Glycolysis via Dihydroxyacetone phosphate

Proteins:
Glycerol-3-phosphate acyltransferase 1, mitochondrial (GPAM, Q9HCL2); Glycerol-3-phosphate dehydrogenase [NAD(+)], cytoplasmic (GPD1, P21695); 1-acyl-sn-glycerol-3-phosphate acyltransferase alpha (AGPAT1, Q99943); Diacylglycerol O-acyltransferase 1 (DGAT1, O75907); Phosphatidate phosphatase LPIN1 (LPIN1, Q14693)

Metabolites:
Adrenoyl-CoA; Coenzyme A; DG(22:2(13Z,16Z)/20:5(5Z,8Z,11Z,14Z,17Z)/0:0); Dihydroxyacetone phosphate; Docosadienoyl-CoA; Eicosapentaenoyl-CoA; Glycerol 3-phosphate; Hydrogen Ion; LPA(22:2(13Z,16Z)/0:0); NAD; NADH; PA(22:2(13Z,16Z)/20:5(5Z,8Z,11Z,14Z,17Z)); Phosphate; TG(22:2(13Z,16Z)/20:5(5Z,8Z,11Z,14Z,17Z)/22:4(7Z,10Z,13Z,16Z)); Water

Description:
A triglyceride (TG, triacylglycerol, TAG, or triacylglyceride) is an ester derived from glycerol and three fatty acids. Triglycerides are the main constituents of body fat in humans and other animals, as well as vegetable fat. They are also present in the blood to enable the bidirectional transference of adipose fat and blood glucose from the liver, and are a major component of human skin oils. (Wikipedia) De novo biosynthesis of triglycerides is also known as the phosphatidic acid pathway, and it is mainly associated with the liver and adipose tissue. All membrane-localized enzymes are coloured dark green in the image. First, dihydroxyacetone phosphate (or glycerone phosphate) from glycolysis is used by the cytosolic enzyme glycerol-3-phosphate dehydrogenase [NAD(+)] to synthesize sn-glycerol 3-phosphate. Second, the mitochondrial outer membrane enzyme glycerol-3-phosphate acyltransferase esterifies an acyl-group to the sn-1 position of sn-glycerol 3-phosphate to form 1-acyl-sn-glycerol 3-phosphate (lysophosphatidic acid or LPA). The next three steps are localized to the endoplasmic reticulum membrane. The enzyme 1-acyl-sn-glycerol-3-phosphate acyltransferase converts LPA into phosphatidic acid (1,2-diacyl-sn-glycerol 3-phosphate) by esterifying an acyl-group to the sn-2 position of the glycerol backbone. Next, magnesium-dependent phosphatidate phosphatase catalyzes the conversion of phosphatidic acid into diacylglycerol. Last, the enzyme diacylglycerol O-acyltransferase synthesizes triacylglycerol from diacylglycerol and a fatty acyl-CoA.

References:
PMID 18238778, PMID 21873652, PMID 16214399, PMID 8944226, PMID 24549054, PMID 7772607, PMID 14702039, PMID 17974005

Pathway: De Novo Triacylglycerol Biosynthesis TG(22:2(13Z,16Z)/20:5(5Z,8Z,11Z,14Z,17Z)/22:4(7Z,10Z,13Z,16Z)) (SMP0025193, PW026068)